One subsystem of Path2Models BMID000000142327, a genome-scale metabolic model of Staphylococcus aureus M1: 13 reactions and 10 genes.
The model assigns no subsystems; reactions are grouped by the KEGG pathway of their KEGG reaction, so a group may be only a fragment of its pathway. Arrows are two-way because the pipeline did not curate directions.

reaction | equation | compartment | EC | gene rule | PMID
4-(2-carboxyphenyl)-4-oxobutanoyl-CoA dehydratase (cyclizing) | H2O + 1,4-dihydroxy-2-naphthoyl-CoA(4-) <=> H(+) + 4-(2'-carboxyphenyl)-4-oxobutyryl-CoA | intracellular | 4.1.3.36 | BN843_9520 | -
O-Succinylbenzoate:CoA ligase (AMP-forming) | diphosphate(3-) + AMP + 4-(2'-carboxyphenyl)-4-oxobutyryl-CoA <=> CoA + 2-succinatobenzoate + ATP | intracellular | 6.2.1.26 | BN843_17990 | -
(1R,6R)-6-hydroxy-2-succinylcyclohexa-2,4-diene-1-carboxylate hydrolyase (2-succinylbenzoate-forming) | 2-succinatobenzoate + H2O <=> (1R,6R)-2-(3-carboxylatopropanoyl)-6-hydroxycyclohexa-2,4-diene-1-carboxylate | intracellular | 4.2.1.113 | BN843_17980 | -
2-succinyl-6-hydroxy-2,4-cyclohexadiene-1-carboxylate synthase | (1R,6R)-2-(3-carboxylatopropanoyl)-6-hydroxycyclohexa-2,4-diene-1-carboxylate + pyruvate <=> 2-succinyl-5-enolpyruvyl-6-hydroxy-3-cyclohexene-1-carboxylate | intracellular | 4.2.99.20 | BN843_9510 | -
2-succinyl-5-enolpyruvyl-6-hydroxy-3-cyclohexene-1-carboxylate synthase | H(+) + 2-oxoglutarate + isochorismate(2-) <=> CO(2) + 2-succinyl-5-enolpyruvyl-6-hydroxy-3-cyclohexene-1-carboxylate | intracellular | 2.2.1.9 | BN843_9500 | -
all-trans-polyprenyl diphosphate:1,4-dihydroxy-2-naphthoate polyprenyltransferase | 1,4-dihydroxy-2-naphthoate + all-trans-Octaprenyl diphosphate <=> diphosphate(3-) + CO(2) + 2-Demethylmenaquinone | intracellular | 2.5.1.74 | BN843_9480 | -
S-adenosyl-L-methione:demethylmenaquinone methyltransferase | H(+) + S-adenosyl-L-homocysteine + Menaquinone <=> S-adenosyl-L-methionine + 2-Demethylmenaquinone | intracellular | 2.1.1.163 | BN843_14060 | -
R06859 | H(+) + Phylloquinone + S-adenosyl-L-homocysteine <=> S-adenosyl-L-methionine + demethylphylloquinone | intracellular | 2.1.1.163 | BN843_14060 | -
R06858 | 1,4-dihydroxy-2-naphthoate + Phytyl diphosphate <=> diphosphate(3-) + CO(2) + demethylphylloquinone | intracellular | 2.5.1.- | BN843_9480 | -
R08774 | S-adenosyl-L-homocysteine + 2-Polyprenyl-3-methyl-6-methoxy-1,4-benzoquinone <=> S-adenosyl-L-methionine + 2-Polyprenyl-6-methoxy-1,4-benzoquinone | intracellular | 2.1.1.201 | BN843_14060 | -
methyltransferase | H(+) + S-adenosyl-L-homocysteine + 2-Octaprenyl-3-methyl-6-methoxy-1,4-benzoquinone <=> S-adenosyl-L-methionine + 6-methoxy-2-octaprenyl-1,4-benzoquinone | intracellular | 2.1.1.163, 2.1.1.201 | BN843_14060 | -
chorismate hydroxymutase | chorismate(2-) <=> isochorismate(2-) | intracellular | 5.4.4.2, 5.4.99.6 | BN843_9490 | -
L-tyrosine:2-oxoglutarate aminotransferase | 2-oxoglutarate + L-tyrosine zwitterion <=> 3-(4-hydroxyphenyl)pyruvate + L-glutamate | intracellular | 2.6.1.1, 2.6.1.5, 2.6.1.57, 2.6.1.9 | BN843_27150 or BN843_7240 | -

Subsystem: Ubiquinone and other terpenoid-quinone biosynthesis